One subsystem of B_uniformis (behzadk/ParaGEM), a genome-scale metabolic model of an organism or community that the file does not name: 9 reactions and 13 genes.
The model file names no subsystems; reactions are grouped by the subsystem or pathway that their identifiers have in BiGG, VMH, KEGG or MetaCyc, so a group may be only a fragment of its pathway.

1. Alanine racemase, EC 5.1.1.1
   L-Alanine ⇌ D-Alanine  (cytosol)
   Genes: EDO52814_1

2. L-alanine transaminase, EC 2.6.1.2
   2-Oxoglutarate + L-Alanine ⇌ L-Glutamate + Pyruvate  (cytosol)
   Genes: EDO51698_1 or EDO56260_1

3. Aspartate transaminase, EC 2.6.1.1
   2-Oxoglutarate + L-Aspartate ⇌ L-Glutamate + Oxaloacetate  (cytosol)
   Genes: EDO51698_1 or EDO53251_1 or EDO54407_1 or EDO56201_1 or EDO56260_1

4. E L-alanine-alpha-keto acid aminotransferase, EC 2.6.1.12
   L-Alanine + Oxaloacetate ⇌ L-Aspartate + Pyruvate  (cytosol)
   Genes: EDO53692_1

5. Asparagine synthase (glutamine-hydrolysing), EC 6.3.5.4
   L-Aspartate + ATP + L-Glutamine + H2O → AMP + L-Asparagine + L-Glutamate + H+ + Diphosphate  (cytosol)
   Genes: EDO54356_1 or EDO54441_1 or EDO54445_1

6. L-asparaginase, EC 3.5.1.38
   L-Asparagine + H2O → L-Aspartate + Ammonium  (cytosol)
   Genes: EDO54388_1

7. Asparagine synthetase, EC 6.3.1.1
   L-Aspartate + ATP + Ammonium → AMP + L-Asparagine + H+ + Diphosphate  (cytosol)
   Genes: EDO54730_1

8. L-aspartate oxidase, EC 1.4.3.2
   L-Aspartate + H2O + O2 → Hydrogen peroxide + Ammonium + Oxaloacetate  (cytosol)
   Genes: EDO55822_1

9. L-asparaginase, EC 3.5.1.38
   L-Asparagine + H2O → L-Aspartate + Ammonium  (periplasm)
   Genes: EDO54388_1

Subsystem: Alanine and Aspartate Metabolism